Streptomycin biosynthesis in Rothia mucilaginosa DY-18
Subsystem of KBase model GCF_000011025.1, a genome-scale metabolic model of Rothia mucilaginosa DY-18. It holds 4 reactions and 3 genes.
The model file names no subsystems; reactions are grouped by the subsystem or pathway that their identifiers have in BiGG, VMH, KEGG or MetaCyc, so a group may be only a fragment of its pathway.

1. dTTP:alpha-D-glucose-1-phosphate thymidylyltransferase, EC 2.7.7.24
   Glucose-1-phosphate + TTP <=> PPi + dTDPglucose  (cytosol)
   Genes: RMDY18_RS06915

2. dTDPglucose 4,6-hydro-lyase, EC 4.2.1.46
   dTDPglucose => H2O + dTDP-4-oxo-6-deoxy-D-glucose  (cytosol)
   Genes: RMDY18_RS06910

3. dTDP-4-dehydro-6-deoxy-D-glucose 3,5-epimerase, EC 5.1.3.13
   dTDP-4-oxo-6-deoxy-D-glucose <=> dTDP-4-oxo-L-rhamnose  (cytosol)
   Genes: RMDY18_RS06905

4. dTDP-6-deoxy-L-mannose:NADP+ 4-oxidoreductase, EC 1.1.1.133
   NADP + dTDP-rhamnose <=> NADPH + H+ + dTDP-4-oxo-L-rhamnose  (cytosol)
   Genes: RMDY18_RS06905

Genes: RMDY18_RS06905, RMDY18_RS06910, RMDY18_RS06915